Pathway: Biosynthesis of cofactors - Kyrpidia spormannii (part 2 of 2)
KEGG pathway kyr01240
Organism: Kyrpidia spormannii (Prokaryotes > Bacteria > Bacilli > Kyrpidia)
The steps and any description are KEGG's general ones. This genome's genes are matched to them by orthology.

Thiamine biosynthesis, prokaryotes, AIR (+ DXP/glycine) => TMP/TPP (module M00895, partly present)
6. New starting compound: Aminoimidazole ribotide => 4-Amino-2-methyl-5-(phosphooxymethyl)pyrimidine. Aminoimidazole ribotide + S-Adenosyl-L-methionine <=> 4-Amino-2-methyl-5-(phosphooxymethyl)pyrimidine + 5'-Deoxyadenosine + L-Methionine + Formate + CO (R03472, EC 4.1.99.17). Catalysed by phosphomethylpyrimidine synthase: CVV65_03245.
7. 4-Amino-2-methyl-5-(phosphooxymethyl)pyrimidine => 4-Amino-5-hydroxymethyl-2-methylpyrimidine diphosphate. ATP + 4-Amino-2-methyl-5-(phosphooxymethyl)pyrimidine <=> ADP + 4-Amino-5-hydroxymethyl-2-methylpyrimidine diphosphate (R04509, EC 2.7.4.7). Catalysed by hydroxymethylpyrimidine/phosphomethylpyrimidine kinase: thiD (CVV65_13100).
8. 4-Amino-5-hydroxymethyl-2-methylpyrimidine diphosphate + 2-(2-Carboxy-4-methylthiazol-5-yl)ethyl phosphate => Thiamin monophosphate. 4-Amino-5-hydroxymethyl-2-methylpyrimidine diphosphate + 2-(2-Carboxy-4-methylthiazol-5-yl)ethyl phosphate <=> Thiamin monophosphate + Diphosphate + CO2 (R10712, EC 2.5.1.3). Catalysed by thiamine-phosphate pyrophosphorylase: thiE (CVV65_07370).
9. Thiamin monophosphate => Thiamin diphosphate. ATP + Thiamin monophosphate <=> ADP + Thiamin diphosphate (R00617, EC 2.7.4.16). Catalysed by thiamine-monophosphate kinase: thiL (CVV65_01145).

Cobalamin biosynthesis, aerobic, uroporphyrinogen III => precorrin 2 => cobyrinate a,c-diamide (module M00925, partly present)
1. Uroporphyrinogen III => Precorrin 2. Reaction R03194 (cobA), as in step 6 of module M00846.
2. Precorrin 2 => Precorrin 3A. S-Adenosyl-L-methionine + Precorrin 2 <=> S-Adenosyl-L-homocysteine + Precorrin 3A + H+ (R03948, EC 2.1.1.130). Catalysed by precorrin-2/cobalt-factor-2 C20-methyltransferase: cobI.
3. Precorrin 3A => Precorrin 3B. Reaction R05217. No gene is listed for this step.
4. Precorrin 3B => Precorrin 4. Reaction R05180. No gene is listed for this step.
5. Precorrin 4 => Precorrin 5. S-Adenosyl-L-methionine + Precorrin 4 <=> S-Adenosyl-L-homocysteine + Precorrin 5 (R05181, EC 2.1.1.133). Catalysed by precorrin-4/cobalt-precorrin-4 C11-methyltransferase: cobM.
6. Precorrin 5 => Precorrin 6X. Reaction R05219. No gene is listed for this step.
7. Precorrin 6X => Precorrin 6Y. Precorrin 6Y + NADP+ <=> Precorrin 6X + NADPH + H+ (R05150, EC 1.3.1.54). Catalysed by precorrin-6A/cobalt-precorrin-6A reductase: cobK.
8. Precorrin 6Y => Precorrin 8X. 2 S-Adenosyl-L-methionine + Precorrin 6Y <=> 2 S-Adenosyl-L-homocysteine + Precorrin 8X + CO2 (R05149, EC 2.1.1.132). Catalysed by precorrin-6B C5,15-methyltransferase / cobalt-precorrin-6B C5,C15-methyltransferase: CVV65_03565.
9. Precorrin 8X <=> Hydrogenobyrinate (R05177, EC 5.4.99.61). Catalysed by precorrin-8X/cobalt-precorrin-8 methylmutase: CVV65_03555.
10. Hydrogenobyrinate => Hydrogenobyrinate a,c diamide. Hydrogenobyrinate + 2 L-Glutamine + 2 ATP + 2 H2O <=> Hydrogenobyrinate a,c diamide + 2 Orthophosphate + 2 L-Glutamate + 2 ADP (R05224, EC 6.3.5.9). Catalysed by cobyrinic acid a,c-diamide synthase: CVV65_03585.
11. Hydrogenobyrinate a,c diamide => Cob(II)yrinate a,c diamide. Reaction R05227. No gene is listed for this step.

Cobalamin biosynthesis, cobyrinate a,c-diamide => cobalamin (module M00122, partly present)
1. Cob(II)yrinate a,c diamide => Adenosyl cobyrinate a,c diamide. 2 ATP + 2 Cob(II)yrinate a,c diamide + [Reduced NADPH---hemoprotein reductase] <=> 2 Triphosphate + 2 Adenosyl cobyrinate a,c diamide + [Oxidized NADPH---hemoprotein reductase] (R12184, EC 2.5.1.17). Catalysed by cob(I)alamin adenosyltransferase: CVV65_04000, CVV65_13080.
2. Adenosyl cobyrinate a,c diamide => Adenosyl cobyrinate hexaamide. Adenosyl cobyrinate a,c diamide + 4 L-Glutamine + 4 ATP + 4 H2O <=> Adenosyl cobyrinate hexaamide + 4 L-Glutamate + 4 Orthophosphate + 4 ADP (R05225, EC 6.3.5.10). Catalysed by adenosylcobyric acid synthase: CVV65_03605.
3. Adenosyl cobyrinate hexaamide => Adenosyl cobinamide. ATP + Adenosyl cobyrinate hexaamide + (R)-1-Aminopropan-2-ol <=> ADP + Orthophosphate + Adenosyl cobinamide (R07302, EC 6.3.1.10). Catalysed by adenosylcobinamide-phosphate synthase: cobD (CVV65_03615).
4. Adenosyl cobinamide => Adenosyl cobinamide phosphate. Reaction R05221 or R06558. No gene is listed for this step.
  Alternative to steps 3-4: Adenosyl cobyrinate hexaamide => Adenosyl cobinamide phosphate. Adenosyl cobyrinate hexaamide + D-1-Aminopropan-2-ol O-phosphate + ATP <=> Adenosyl cobinamide phosphate + ADP + Orthophosphate (R06529, EC 6.3.1.10). Catalysed by adenosylcobinamide-phosphate synthase: cobD.
5. Adenosyl cobinamide phosphate => Adenosine-GDP-cobinamide. Reaction R05222. No gene is listed for this step.
6. New starting compound: Dimethylbenzimidazole => N1-(5-Phospho-alpha-D-ribosyl)-5,6-dimethylbenzimidazole. Nicotinate D-ribonucleotide + Dimethylbenzimidazole <=> Nicotinate + N1-(5-Phospho-alpha-D-ribosyl)-5,6-dimethylbenzimidazole + H+ (R04148, EC 2.4.2.21). Catalysed by nicotinate-nucleotide--dimethylbenzimidazole phosphoribosyltransferase: cobT (CVV65_03600).
7. N1-(5-Phospho-alpha-D-ribosyl)-5,6-dimethylbenzimidazole => alpha-Ribazole. Reaction R04594. No gene is listed for this step.
8. Adenosine-GDP-cobinamide + alpha-Ribazole => Cobamide coenzyme. Cobamide coenzyme + GMP <=> Adenosine-GDP-cobinamide + alpha-Ribazole (R05223, EC 2.7.8.26). Catalysed by adenosylcobinamide-GDP ribazoletransferase: cobS (CVV65_03620).

De novo pyrimidine biosynthesis, glutamine (+ PRPP) => UMP (module M00051, partly present)
1. L-Glutamine => Carbamoyl phosphate. 2 ATP + L-Glutamine + HCO3- + H2O <=> 2 ADP + Orthophosphate + L-Glutamate + Carbamoyl phosphate (R00575, EC 6.3.5.5). Catalysed by carbamoyl-phosphate synthase large subunit: CVV65_02310, CVV65_09580; carbamoyl-phosphate synthase small subunit: CVV65_02305, CVV65_09585.
2. Carbamoyl phosphate => N-Carbamoyl-L-aspartate. Carbamoyl phosphate + L-Aspartate <=> Orthophosphate + N-Carbamoyl-L-aspartate (R01397, EC 2.1.3.2). Catalysed by aspartate carbamoyltransferase catalytic subunit: CVV65_09590.
3. N-Carbamoyl-L-aspartate => (S)-Dihydroorotate. Reaction R01993. No gene is listed for this step.
4. (S)-Dihydroorotate => Orotate. (S)-Dihydroorotate + NAD+ <=> Orotate + H+ + NADH (R01869, EC 1.3.1.14). Catalysed by dihydroorotate dehydrogenase electron transfer subunit: CVV65_09555, CVV65_09575; dihydroorotate dehydrogenase (NAD+) catalytic subunit: CVV65_09550, CVV65_09570.
5. Orotate + 5-Phospho-alpha-D-ribose 1-diphosphate => Orotidine 5'-phosphate. Orotidine 5'-phosphate + Diphosphate <=> Orotate + 5-Phospho-alpha-D-ribose 1-diphosphate (R01870, EC 2.4.2.10). Catalysed by orotate phosphoribosyltransferase: CVV65_11850.
6. Orotidine 5'-phosphate => UMP. Orotidine 5'-phosphate <=> UMP + CO2 (R00965, EC 4.1.1.23). Catalysed by orotidine-5'-phosphate decarboxylase: CVV65_09565.

C1-unit interconversion, prokaryotes (module M00140, partly present)
1. Tetrahydrofolate => 5,10-Methylenetetrahydrofolate. 5,10-Methylenetetrahydrofolate + Glycine + H2O <=> Tetrahydrofolate + L-Serine (R00945, EC 2.1.2.1). Catalysed by glycine hydroxymethyltransferase: CVV65_16025.
2. 5,10-Methylenetetrahydrofolate <=> 5,10-Methenyltetrahydrofolate. 5,10-Methylenetetrahydrofolate + NADP+ <=> 5,10-Methenyltetrahydrofolate + NADPH (R01220, EC 1.5.1.5). Catalysed by methylenetetrahydrofolate dehydrogenase (NADP+) / methenyltetrahydrofolate cyclohydrolase: CVV65_05120.
3. 5,10-Methenyltetrahydrofolate <=> 10-Formyltetrahydrofolate. 5,10-Methenyltetrahydrofolate + H2O <=> 10-Formyltetrahydrofolate + H+ (R01655, EC 3.5.4.9). Catalysed by methylenetetrahydrofolate dehydrogenase (NADP+) / methenyltetrahydrofolate cyclohydrolase: CVV65_05120.
4. 10-Formyltetrahydrofolate => Tetrahydrofolate. Reaction R00943. No gene is listed for this step.

Menaquinone biosynthesis, modified futalosine pathway (module M00931, partly present)
1. Chorismate => 3-[(1-Carboxyvinyl)oxy]benzoate. Chorismate <=> 3-[(1-Carboxyvinyl)oxy]benzoate + H2O (R10666, EC 4.2.1.151). Catalysed by chorismate dehydratase: CVV65_07735.
2. 3-[(1-Carboxyvinyl)oxy]benzoate => 6-Amino-6-deoxyfutalosine. S-Adenosyl-L-methionine + 3-[(1-Carboxyvinyl)oxy]benzoate + H2O <=> 6-Amino-6-deoxyfutalosine + L-Methionine + HCO3- (R10667, EC 2.5.1.120). Catalysed by aminodeoxyfutalosine synthase: CVV65_04040, CVV65_08990.
3. 6-Amino-6-deoxyfutalosine => Dehypoxanthine futalosine. Reaction R10668. No gene is listed for this step.
4. Dehypoxanthine futalosine => Cyclic dehypoxanthine futalosine. Dehypoxanthine futalosine + S-Adenosyl-L-methionine <=> Cyclic dehypoxanthine futalosine + 5'-Deoxyadenosine + L-Methionine (R08588, EC 1.21.98.1). Catalysed by cyclic dehypoxanthinyl futalosine synthase: mqnC (CVV65_07740).
5. Cyclic dehypoxanthine futalosine => 1,4-Dihydroxy-6-naphthoate. Reaction R08589. No gene is listed for this step.

Further reactions
  2-Succinylbenzoyl-CoA => 1,4-Dihydroxy-2-naphthoyl-CoA. 2-Succinylbenzoyl-CoA <=> 1,4-Dihydroxy-2-naphthoyl-CoA + H2O (R07263, EC 4.1.3.36). Catalysed by naphthoate synthase: CVV65_12215.
  1,4-Dihydroxy-2-naphthoyl-CoA => 1,4-Dihydroxy-2-naphthoate. 1,4-Dihydroxy-2-naphthoyl-CoA + H2O <=> 1,4-Dihydroxy-2-naphthoate + CoA (R07262, EC 3.1.2.28). Catalysed by 1,4-dihydroxy-2-naphthoyl-CoA hydrolase: CVV65_01210.
  L-Glutamate => L-Glutamyl-tRNA(Glu). tRNA(Glu) + L-Glutamate + ATP <=> L-Glutamyl-tRNA(Glu) + Diphosphate + AMP (R05578, EC 6.1.1.17, 6.1.1.24). Catalysed by glutamyl-tRNA synthetase: CVV65_12225; nondiscriminating glutamyl-tRNA synthetase: CVV65_00675, CVV65_04495.
  Demethylmenaquinol => Menaquinol. Demethylmenaquinol + S-Adenosyl-L-methionine <=> Menaquinol + S-Adenosyl-L-homocysteine (R09736, EC 2.1.1.163). Catalysed by demethylmenaquinone methyltransferase / 2-methoxy-6-polyprenyl-1,4-benzoquinol methylase: CVV65_07720.
  4-Hydroxybenzoate + all-trans-Polyprenyl diphosphate => 4-Hydroxy-3-polyprenylbenzoate. all-trans-Polyprenyl diphosphate + 4-Hydroxybenzoate <=> 4-Hydroxy-3-polyprenylbenzoate + Diphosphate (R05000, EC 2.5.1.39). Catalysed by 4-hydroxybenzoate polyprenyltransferase: CVV65_10680.
  4-Hydroxy-3-polyprenylbenzoate => 2-Polyprenylphenol. 2-Polyprenylphenol + CO2 <=> 4-Hydroxy-3-polyprenylbenzoate (R04985, EC 4.1.1.98). Catalysed by flavin prenyltransferase: CVV65_07725.
  2-Methoxy-6-all-trans-polyprenyl-1,4-benzoquinol => 5-Methoxy-2-methyl-3-(all-trans-polyprenyl)benzene-1,4-diol. S-Adenosyl-L-methionine + 2-Methoxy-6-all-trans-polyprenyl-1,4-benzoquinol <=> S-Adenosyl-L-homocysteine + 5-Methoxy-2-methyl-3-(all-trans-polyprenyl)benzene-1,4-diol (R09737, EC 2.1.1.201). Catalysed by demethylmenaquinone methyltransferase / 2-methoxy-6-polyprenyl-1,4-benzoquinol methylase: CVV65_07720.
  D-Fructose 6-phosphate => D-Mannose 6-phosphate. D-Mannose 6-phosphate <=> D-Fructose 6-phosphate (R00772, EC 5.3.1.8). Catalysed by mannose-6-phosphate isomerase: CVV65_04885.
  D-Mannose 1-phosphate => GDP-mannose. GTP + D-Mannose 1-phosphate <=> Diphosphate + GDP-mannose (R00885, EC 2.7.7.13). Catalysed by mannose-1-phosphate guanylyltransferase: CVV65_04890.
  7,8-Dihydroneopterin => 6-(Hydroxymethyl)-7,8-dihydropterin. 7,8-Dihydroneopterin <=> Glycolaldehyde + 6-(Hydroxymethyl)-7,8-dihydropterin (R03504, EC 4.1.2.25). Catalysed by 7,8-dihydroneopterin aldolase/epimerase/oxygenase: folB (CVV65_00550).
  6-(Hydroxymethyl)-7,8-dihydropterin => Dihydropteroate. 6-(Hydroxymethyl)-7,8-dihydropterin + 4-Aminobenzoate <=> Dihydropteroate + H2O (R03066, EC 2.5.1.15). Catalysed by dihydropteroate synthase: folP (CVV65_00545).
  6-Hydroxymethyl-7,8-dihydropterin diphosphate => Dihydropteroate. 6-Hydroxymethyl-7,8-dihydropterin diphosphate + 4-Aminobenzoate <=> Diphosphate + Dihydropteroate (R03067, EC 2.5.1.15). Catalysed by dihydropteroate synthase: folP.
  Dihydropteroate => Dihydrofolate. ATP + Dihydropteroate + L-Glutamate <=> ADP + Orthophosphate + Dihydrofolate (R02237, EC 6.3.2.12, 6.3.2.17). Catalysed by dihydrofolate synthase / folylpolyglutamate synthase: CVV65_04765, CVV65_15425.
  D-Glucose 1-phosphate => UDP-glucose. UTP + D-Glucose 1-phosphate <=> Diphosphate + UDP-glucose (R00289, EC 2.7.7.9). Catalysed by UTP--glucose-1-phosphate uridylyltransferase: galU (CVV65_01465).
  2-Oxo-3-hydroxy-4-phosphobutanoate <=> O-Phospho-4-hydroxy-L-threonine. O-Phospho-4-hydroxy-L-threonine + 2-Oxoglutarate <=> 2-Oxo-3-hydroxy-4-phosphobutanoate + L-Glutamate (R05085, EC 2.6.1.52). Catalysed by phosphoserine aminotransferase: CVV65_11105.
  Phosphoenolpyruvate => (2R)-O-Phospho-3-sulfolactate. (2R)-O-Phospho-3-sulfolactate <=> Sulfite + Phosphoenolpyruvate (R07476, EC 4.4.1.19). Catalysed by phosphosulfolactate synthase: CVV65_07600.
  (2R)-O-Phospho-3-sulfolactate => (2R)-3-Sulfolactate. (2R)-O-Phospho-3-sulfolactate + H2O <=> (2R)-3-Sulfolactate + Orthophosphate (R05789, EC 3.1.3.71). Catalysed by 2-phosphosulfolactate phosphatase: CVV65_10265.
  3-Aminopropanal => beta-Alanine. 3-Aminopropanal + NAD+ + H2O <=> beta-Alanine + NADH + H+ (R00904, EC 1.2.1.3). Catalysed by aldehyde dehydrogenase (NAD+): CVV65_10965.
  8-Amino-7-(carboxyamino)nonanoate => Dethiobiotin. 8-Amino-7-(carboxyamino)nonanoate + ATP <=> Dethiobiotin + ADP + Orthophosphate (R12934, EC 6.3.3.3). Catalysed by dethiobiotin synthetase: bioD.
  [Lipoyl-carrier protein E2]-N6-octanoyl-L-lysine => Enzyme N6-(dihydrolipoyl)lysine. [Lipoyl-carrier protein E2]-N6-octanoyl-L-lysine + [Fe-S] cluster scaffold protein carrying a [4Fe-4S]2+ cluster + 2 S-Adenosyl-L-methionine + 2 Reduced [2Fe-2S] ferredoxin + 8 H+ <=> Enzyme N6-(dihydrolipoyl)lysine + [Fe-S] cluster scaffold protein + 2 Hydrogen sulfide + 4 Fe2+ + 2 L-Methionine + 2 5'-Deoxyadenosine + 2 Oxidized [2Fe-2S] ferredoxin (R12423, EC 2.8.1.8). Catalysed by lipoyl synthase: lipA.
  D-Ribose 5-phosphate + D-Glyceraldehyde 3-phosphate + L-Glutamine => Pyridoxal phosphate. D-Ribose 5-phosphate + D-Glyceraldehyde 3-phosphate + L-Glutamine <=> Pyridoxal phosphate + L-Glutamate + 3 H2O + Orthophosphate (R10089, EC 4.3.3.6). Catalysed by pyridoxal 5'-phosphate synthase pdxS subunit: CVV65_00065; pyridoxal 5'-phosphate synthase pdxT subunit: CVV65_00070.
  7,8-Dihydroneopterin 3'-triphosphate => Dihydroneopterin phosphate. 7,8-Dihydroneopterin 3'-triphosphate + H2O <=> Dihydroneopterin phosphate + Diphosphate (R04638, EC 3.6.1.67). Catalysed by dihydroneopterin triphosphate diphosphatase: CVV65_10895.
  Chorismate => 4-Amino-4-deoxychorismate. Chorismate + L-Glutamine <=> 4-Amino-4-deoxychorismate + L-Glutamate (R01716, EC 2.6.1.85). Catalysed by para-aminobenzoate synthetase / 4-amino-4-deoxychorismate lyase: pabB (CVV65_10590).
  4-Amino-4-deoxychorismate => 4-Aminobenzoate. 4-Amino-4-deoxychorismate <=> 4-Aminobenzoate + Pyruvate (R05553, EC 4.1.3.38). Catalysed by para-aminobenzoate synthetase / 4-amino-4-deoxychorismate lyase: pabB.
  Phylloquinone => Phylloquinol. Phylloquinone + NADH + H+ <=> Phylloquinol + NAD+ (R03816, EC 1.6.5.2). Catalysed by NAD(P)H dehydrogenase (quinone): CVV65_01620, CVV65_09090.
  Heme => Heme O. Heme + H2O + trans,trans-Farnesyl diphosphate <=> Heme O + Diphosphate (R07411, EC 2.5.1.141). Catalysed by heme o synthase: CVV65_03165.
  Heme O => Heme A. Heme O + H2O + 2 Acceptor <=> Heme A + 2 Reduced acceptor (R07412, EC 1.17.99.9). Catalysed by heme a synthase: CVV65_03160.
  GTP => 7,8-Dihydroneopterin 3'-triphosphate. GTP + H2O <=> 7,8-Dihydroneopterin 3'-triphosphate + Formate (R00424, EC 3.5.4.16). Catalysed by GTP cyclohydrolase IA: folE (CVV65_07450).
  7,8-Dihydroneopterin 3'-triphosphate => 6-Pyruvoyltetrahydropterin. 7,8-Dihydroneopterin 3'-triphosphate <=> 6-Pyruvoyltetrahydropterin + Triphosphate (R04286, EC 4.2.3.12). Catalysed by 6-pyruvoyltetrahydropterin/6-carboxytetrahydropterin synthase: queD (CVV65_03830).
  4-Methyl-5-(2-phosphooxyethyl)thiazole + 4-Amino-5-hydroxymethyl-2-methylpyrimidine diphosphate => Thiamin monophosphate. 4-Amino-5-hydroxymethyl-2-methylpyrimidine diphosphate + 4-Methyl-5-(2-phosphooxyethyl)thiazole <=> Diphosphate + Thiamin monophosphate (R03223, EC 2.5.1.3). Catalysed by thiamine-phosphate pyrophosphorylase: thiE.
  Menaquinone => Menaquinol. Menaquinone + H+ + NADH <=> Menaquinol + NAD+ (R02964, EC 1.6.5.2). Catalysed by NAD(P)H dehydrogenase (quinone): CVV65_01620, CVV65_09090.
  NAD+ => NADP+. ATP + NAD+ <=> ADP + NADP+ (R00104, EC 2.7.1.23). Catalysed by NAD+ kinase: CVV65_05150.
  Tetrahydrofolate <=> THF-L-glutamate. ATP + Tetrahydrofolate + L-Glutamate <=> ADP + Orthophosphate + THF-L-glutamate (R00942, EC 6.3.2.17). Catalysed by dihydrofolate synthase / folylpolyglutamate synthase: CVV65_04765, CVV65_15425.
  4-Amino-5-hydroxymethyl-2-methylpyrimidine => 4-Amino-2-methyl-5-(phosphooxymethyl)pyrimidine. ATP + 4-Amino-5-hydroxymethyl-2-methylpyrimidine <=> ADP + 4-Amino-2-methyl-5-(phosphooxymethyl)pyrimidine (R03471, EC 2.7.1.49). Catalysed by hydroxymethylpyrimidine/phosphomethylpyrimidine kinase: thiD.
  Enzyme N6-(dihydrolipoyl)lysine <=> Enzyme N6-(lipoyl)lysine. Enzyme N6-(dihydrolipoyl)lysine + NAD+ <=> Enzyme N6-(lipoyl)lysine + NADH + H+ (R07618, EC 1.8.1.4). Catalysed by dihydrolipoyl dehydrogenase: lpdA (CVV65_03070).
  L-Methionine => S-Adenosyl-L-methionine. Orthophosphate + Diphosphate + S-Adenosyl-L-methionine <=> ATP + L-Methionine + H2O (R00177, EC 2.5.1.6). Catalysed by S-adenosylmethionine synthetase: CVV65_14805.
  Nicotinate => Nicotinate D-ribonucleotide. Nicotinate D-ribonucleotide + Diphosphate + ADP + Orthophosphate <=> Nicotinate + 5-Phospho-alpha-D-ribose 1-diphosphate + ATP + H2O + H+ (R01724, EC 6.3.4.21). Catalysed by nicotinate phosphoribosyltransferase: CVV65_04530.
  Cob(I)alamin => Cobamide coenzyme. ATP + Cob(I)alamin <=> Triphosphate + Cobamide coenzyme (R01492, EC 2.5.1.17). Catalysed by cob(I)alamin adenosyltransferase: CVV65_04000, CVV65_13080.
  L-Cysteine => [Enzyme]-S-sulfanylcysteine. [Enzyme]-cysteine + L-Cysteine <=> [Enzyme]-S-sulfanylcysteine + L-Alanine (R07460, EC 2.8.1.7). Catalysed by cysteine desulfurase: CVV65_05400, CVV65_06975, CVV65_08100, CVV65_09020, CVV65_10735.
  Reduced FMN => Dimethylbenzimidazole. Reduced FMN + Oxygen <=> Dimethylbenzimidazole + D-Erythrose 4-phosphate + H2O (R09083, EC 1.13.11.79). Catalysed by 5,6-dimethylbenzimidazole synthase: bluB (CVV65_04120).
  Octanoic acid => [Lipoyl-carrier protein E2]-N6-octanoyl-L-lysine. ATP + Octanoic acid + Lipoyl-carrier protein E2 <=> [Lipoyl-carrier protein E2]-N6-octanoyl-L-lysine + AMP + Diphosphate (R12429, EC 6.3.1.20). Catalysed by lipoate---protein ligase: CVV65_12450.
  THF-polyglutamate <=> THF-polyglutamate. ATP + THF-polyglutamate(n) + L-Glutamate <=> ADP + Orthophosphate + THF-polyglutamate(n+1) (R04241, EC 6.3.2.17). Catalysed by dihydrofolate synthase / folylpolyglutamate synthase: CVV65_04765, CVV65_15425.

Other genes on the map
  folK (CVV65_00555): 2-amino-4-hydroxy-6-hydroxymethyldihydropteridine diphosphokinase [K00950; EC 2.7.6.3]

Modules complete in this genome
  Adenine ribonucleotide biosynthesis, IMP => ADP,ATP (M00049)
  Pyrimidine ribonucleotide biosynthesis, UMP => UDP/UTP,CDP/CTP (M00052)
  NAD biosynthesis, aspartate => quinolinate => NAD (M00115)
  Pantothenate biosynthesis, valine/L-aspartate => pantothenate (M00119)
  Coenzyme A biosynthesis, pantothenate => CoA (M00120)
  Biotin biosynthesis, pimeloyl-ACP/CoA => biotin (M00123)
  Siroheme biosynthesis, glutamyl-tRNA => siroheme (M00846)
  Heme biosynthesis, archaea, siroheme => heme (M00847)
  Lipoic acid biosynthesis, animals and bacteria, octanoyl-ACP => dihydrolipoyl-H => dihydrolipoyl-E2 (M00883)
  Molybdenum cofactor biosynthesis, GTP => molybdenum cofactor (M00880)
  Pyridoxal phosphate biosynthesis, R5P + glyceraldehyde-3P + glutamine => pyridoxal-P (M00916)
